A KEGG organism pathway
Organism: Helicobacter mustelae (Prokaryotes > Bacteria > Campylobacterota > Helicobacter)
Derived from the reference map by orthology, which does not show that the pathway is active here.

Reaction sequence 1:
1) Pyruvate => (S)-2-Acetolactate. (S)-2-Acetolactate + CO2 <=> 2 Pyruvate (R00226, EC 2.2.1.6). Catalysed by acetolactate synthase I/II/III large subunit: alsS (HMU11770); acetolactate synthase I/III small subunit: ilvH (HMU11780).
2) (S)-2-Acetolactate <=> 3-Hydroxy-3-methyl-2-oxobutanoic acid (R05071, EC 1.1.1.86). Catalysed by ketol-acid reductoisomerase: ilvC (HMU11790).
3) 3-Hydroxy-3-methyl-2-oxobutanoic acid => (R)-2,3-Dihydroxy-3-methylbutanoate. (R)-2,3-Dihydroxy-3-methylbutanoate + NADP+ <=> 3-Hydroxy-3-methyl-2-oxobutanoic acid + NADPH + H+ (R04440, EC 1.1.1.86). Catalysed by ketol-acid reductoisomerase: ilvC.
* Alternative to steps 2-3: (S)-2-Acetolactate => (R)-2,3-Dihydroxy-3-methylbutanoate. (R)-2,3-Dihydroxy-3-methylbutanoate + NADP+ <=> (S)-2-Acetolactate + NADPH + H+ (R04439, EC 1.1.1.86). Catalysed by ketol-acid reductoisomerase: ilvC.
4) (R)-2,3-Dihydroxy-3-methylbutanoate => 3-Methyl-2-oxobutanoic acid. (R)-2,3-Dihydroxy-3-methylbutanoate <=> 3-Methyl-2-oxobutanoic acid + H2O (R04441, EC 4.2.1.9). Catalysed by dihydroxy-acid dehydratase: ilvD (HMU11760).
5) 3-Methyl-2-oxobutanoic acid <=> L-Valine. L-Valine + 2-Oxoglutarate <=> 3-Methyl-2-oxobutanoic acid + L-Glutamate (R01214, EC 2.6.1.42). Catalysed by branched-chain amino acid aminotransferase: ilvE (HMU13040).
6) New starting compound: 2-Oxobutanoate => (S)-2-Aceto-2-hydroxybutanoate. Pyruvate + 2-Oxobutanoate <=> (S)-2-Aceto-2-hydroxybutanoate + CO2 (R08648, EC 2.2.1.6). Catalysed by acetolactate synthase I/II/III large subunit: alsS; acetolactate synthase I/III small subunit: ilvH.
7) (S)-2-Aceto-2-hydroxybutanoate <=> (R)-3-Hydroxy-3-methyl-2-oxopentanoate (R05069, EC 1.1.1.86). Catalysed by ketol-acid reductoisomerase: ilvC.
8) (R)-3-Hydroxy-3-methyl-2-oxopentanoate => (R)-2,3-Dihydroxy-3-methylpentanoate. (R)-2,3-Dihydroxy-3-methylpentanoate + NADP+ <=> (R)-3-Hydroxy-3-methyl-2-oxopentanoate + NADPH + H+ (R05068, EC 1.1.1.86). Catalysed by ketol-acid reductoisomerase: ilvC.
9) (R)-2,3-Dihydroxy-3-methylpentanoate => (S)-3-Methyl-2-oxopentanoic acid. (R)-2,3-Dihydroxy-3-methylpentanoate <=> (S)-3-Methyl-2-oxopentanoic acid + H2O (R05070, EC 4.2.1.9). Catalysed by dihydroxy-acid dehydratase: ilvD.
10) (S)-3-Methyl-2-oxopentanoic acid <=> L-Isoleucine. L-Isoleucine + 2-Oxoglutarate <=> (S)-3-Methyl-2-oxopentanoic acid + L-Glutamate (R02199, EC 2.6.1.42). Catalysed by branched-chain amino acid aminotransferase: ilvE.

Reaction sequence 2:
1) L-Aspartate => 4-Phospho-L-aspartate. ATP + L-Aspartate <=> ADP + 4-Phospho-L-aspartate (R00480, EC 2.7.2.4). Catalysed by aspartate kinase: lysC (HMU01450).
2) 4-Phospho-L-aspartate => L-Aspartate 4-semialdehyde. L-Aspartate 4-semialdehyde + Orthophosphate + NADP+ <=> 4-Phospho-L-aspartate + NADPH + H+ (R02291, EC 1.2.1.11). Catalysed by aspartate-semialdehyde dehydrogenase: asd (HMU06750).
3) L-Aspartate 4-semialdehyde => (2S,4S)-4-Hydroxy-2,3,4,5-tetrahydrodipicolinate. L-Aspartate 4-semialdehyde + Pyruvate <=> (2S,4S)-4-Hydroxy-2,3,4,5-tetrahydrodipicolinate + H2O (R10147, EC 4.3.3.7). Catalysed by 4-hydroxy-tetrahydrodipicolinate synthase: dapA (HMU14030).
4) (2S,4S)-4-Hydroxy-2,3,4,5-tetrahydrodipicolinate => 2,3,4,5-Tetrahydrodipicolinate. 2,3,4,5-Tetrahydrodipicolinate + NAD+ + H2O <=> (2S,4S)-4-Hydroxy-2,3,4,5-tetrahydrodipicolinate + NADH + H+ (R04198, EC 1.17.1.8). Catalysed by 4-hydroxy-tetrahydrodipicolinate reductase: dapB (HMU09750). Alternatively: 2,3,4,5-Tetrahydrodipicolinate + NADP+ + H2O <=> (2S,4S)-4-Hydroxy-2,3,4,5-tetrahydrodipicolinate + NADPH + H+ (R04199, EC 1.17.1.8). Catalysed by 4-hydroxy-tetrahydrodipicolinate reductase: dapB.
5) 2,3,4,5-Tetrahydrodipicolinate => N-Succinyl-2-L-amino-6-oxoheptanedioate. Succinyl-CoA + 2,3,4,5-Tetrahydrodipicolinate + H2O <=> CoA + N-Succinyl-2-L-amino-6-oxoheptanedioate (R04365, EC 2.3.1.117). Catalysed by 2,3,4,5-tetrahydropyridine-2,6-dicarboxylate N-succinyltransferase: dapD (HMU07740).
6) N-Succinyl-2-L-amino-6-oxoheptanedioate => N-Succinyl-LL-2,6-diaminoheptanedioate. N-Succinyl-LL-2,6-diaminoheptanedioate + 2-Oxoglutarate <=> N-Succinyl-2-L-amino-6-oxoheptanedioate + L-Glutamate (R04475, EC 2.6.1.17). Catalysed by acetylornithine/N-succinyldiaminopimelate aminotransferase: argD (HMU12850).
7) N-Succinyl-LL-2,6-diaminoheptanedioate => LL-2,6-Diaminoheptanedioate. N-Succinyl-LL-2,6-diaminoheptanedioate + H2O <=> Succinate + LL-2,6-Diaminoheptanedioate (R02734, EC 3.5.1.18). Catalysed by succinyl-diaminopimelate desuccinylase: HMU08250.
8) LL-2,6-Diaminoheptanedioate <=> meso-2,6-Diaminoheptanedioate (R02735, EC 5.1.1.7). Catalysed by diaminopimelate epimerase: dapF (HMU00870).
9) meso-2,6-Diaminoheptanedioate => L-Lysine. meso-2,6-Diaminoheptanedioate <=> L-Lysine + CO2 (R00451, EC 4.1.1.20). Catalysed by diaminopimelate decarboxylase: lysA (HMU13140).

Reaction sequence 3:
1) 5-Phospho-alpha-D-ribose 1-diphosphate => 1-(5-Phospho-D-ribosyl)-ATP. 1-(5-Phospho-D-ribosyl)-ATP + Diphosphate <=> ATP + 5-Phospho-alpha-D-ribose 1-diphosphate (R01071, EC 2.4.2.17). Catalysed by ATP phosphoribosyltransferase: hisG (HMU08990).
2) 1-(5-Phospho-D-ribosyl)-ATP => Phosphoribosyl-AMP. 1-(5-Phospho-D-ribosyl)-ATP + H2O <=> Phosphoribosyl-AMP + Diphosphate (R04035, EC 3.6.1.31). Catalysed by phosphoribosyl-AMP cyclohydrolase / phosphoribosyl-ATP pyrophosphohydrolase: hisI (HMU13060).
3) Phosphoribosyl-AMP => 5-(5-Phospho-D-ribosylaminoformimino)-1-(5-phosphoribosyl)-imidazole-4-carboxamide. Phosphoribosyl-AMP + H2O <=> 5-(5-Phospho-D-ribosylaminoformimino)-1-(5-phosphoribosyl)-imidazole-4-carboxamide (R04037, EC 3.5.4.19). Catalysed by phosphoribosyl-AMP cyclohydrolase / phosphoribosyl-ATP pyrophosphohydrolase: hisI.
4) 5-(5-Phospho-D-ribosylaminoformimino)-1-(5-phosphoribosyl)-imidazole-4-carboxamide <=> N-(5'-Phospho-D-1'-ribulosylformimino)-5-amino-1-(5''-phospho-D-ribosyl)-4-imidazolecarboxamide (R04640, EC 5.3.1.16). Catalysed by phosphoribosylformimino-5-aminoimidazole carboxamide ribotide isomerase: hisA (HMU04440).
5) N-(5'-Phospho-D-1'-ribulosylformimino)-5-amino-1-(5''-phospho-D-ribosyl)-4-imidazolecarboxamide => D-erythro-1-(Imidazol-4-yl)glycerol 3-phosphate. N-(5'-Phospho-D-1'-ribulosylformimino)-5-amino-1-(5''-phospho-D-ribosyl)-4-imidazolecarboxamide + L-Glutamine <=> D-erythro-1-(Imidazol-4-yl)glycerol 3-phosphate + 1-(5'-Phosphoribosyl)-5-amino-4-imidazolecarboxamide + L-Glutamate (R04558, EC 4.3.2.10). Catalysed by imidazole glycerol-phosphate synthase subunit HisF: hisF (HMU00390); imidazole glycerol-phosphate synthase subunit HisH: hisH (HMU09270).
6) D-erythro-1-(Imidazol-4-yl)glycerol 3-phosphate => 3-(Imidazol-4-yl)-2-oxopropyl phosphate. D-erythro-1-(Imidazol-4-yl)glycerol 3-phosphate <=> 3-(Imidazol-4-yl)-2-oxopropyl phosphate + H2O (R03457, EC 4.2.1.19). Catalysed by imidazoleglycerol-phosphate dehydratase: hisB (HMU11540).
7) 3-(Imidazol-4-yl)-2-oxopropyl phosphate => L-Histidinol phosphate. L-Histidinol phosphate + 2-Oxoglutarate <=> 3-(Imidazol-4-yl)-2-oxopropyl phosphate + L-Glutamate (R03243, EC 2.6.1.9). Catalysed by histidinol-phosphate aminotransferase: hisC (HMU11880).
8) L-Histidinol phosphate => L-Histidinol. L-Histidinol phosphate + H2O <=> L-Histidinol + Orthophosphate (R03013, EC 3.1.3.15). Catalysed by histidinol-phosphatase (PHP family): HMU11890.
9) L-Histidinol => L-Histidinal. L-Histidinol + NAD+ <=> L-Histidinal + NADH + H+ (R03012, EC 1.1.1.23). Catalysed by histidinol dehydrogenase: hisD (HMU12680).
10) L-Histidinal => L-Histidine. L-Histidinal + H2O + NAD+ <=> L-Histidine + NADH + H+ (R01163, EC 1.1.1.23). Catalysed by histidinol dehydrogenase: hisD.

Reaction sequence 4:
1) Phosphoenolpyruvate + D-Erythrose 4-phosphate => 2-Dehydro-3-deoxy-D-arabino-heptonate 7-phosphate. Phosphoenolpyruvate + D-Erythrose 4-phosphate + H2O <=> 2-Dehydro-3-deoxy-D-arabino-heptonate 7-phosphate + Orthophosphate (R01826, EC 2.5.1.54). Catalysed by 3-deoxy-7-phosphoheptulonate synthase: HMU07260.
2) 2-Dehydro-3-deoxy-D-arabino-heptonate 7-phosphate => 3-Dehydroquinate. 2-Dehydro-3-deoxy-D-arabino-heptonate 7-phosphate <=> 3-Dehydroquinate + Orthophosphate (R03083, EC 4.2.3.4). Catalysed by 3-dehydroquinate synthase: aroB (HMU05090).
3) 3-Dehydroquinate => 3-Dehydroshikimate. 3-Dehydroquinate <=> 3-Dehydroshikimate + H2O (R03084, EC 4.2.1.10). Catalysed by 3-dehydroquinate dehydratase II: aroQ (HMU12840).
4) 3-Dehydroshikimate => Shikimate. Shikimate + NADP+ <=> 3-Dehydroshikimate + NADPH + H+ (R02413, EC 1.1.1.25). Catalysed by shikimate dehydrogenase: aroE (HMU12570).
5) Shikimate => Shikimate 3-phosphate. ATP + Shikimate <=> ADP + Shikimate 3-phosphate (R02412, EC 2.7.1.71). Catalysed by shikimate kinase: aroK (HMU01830).
6) Shikimate 3-phosphate => 5-O-(1-Carboxyvinyl)-3-phosphoshikimate. Phosphoenolpyruvate + Shikimate 3-phosphate <=> Orthophosphate + 5-O-(1-Carboxyvinyl)-3-phosphoshikimate (R03460, EC 2.5.1.19). Catalysed by 3-phosphoshikimate 1-carboxyvinyltransferase: aroA (HMU00560).
7) 5-O-(1-Carboxyvinyl)-3-phosphoshikimate => Chorismate. 5-O-(1-Carboxyvinyl)-3-phosphoshikimate <=> Chorismate + Orthophosphate (R01714, EC 4.2.3.5). Catalysed by chorismate synthase: aroC (HMU12740).

Reaction sequence 5:
1) Chorismate => Anthranilate. Chorismate + Ammonia <=> Anthranilate + Pyruvate + H2O (R00985, EC 4.1.3.27). Catalysed by anthranilate synthase component I: trpE (HMU04110); anthranilate synthase/phosphoribosyltransferase: trpD (HMU04100). Alternatively: Chorismate + L-Glutamine <=> Anthranilate + Pyruvate + L-Glutamate (R00986, EC 4.1.3.27). Catalysed by anthranilate synthase component I: trpE; anthranilate synthase/phosphoribosyltransferase: trpD.
2) Anthranilate => N-(5-Phospho-D-ribosyl)anthranilate. N-(5-Phospho-D-ribosyl)anthranilate + Diphosphate <=> Anthranilate + 5-Phospho-alpha-D-ribose 1-diphosphate (R01073, EC 2.4.2.18). Catalysed by anthranilate synthase/phosphoribosyltransferase: trpD.
3) N-(5-Phospho-D-ribosyl)anthranilate <=> 1-(2-Carboxyphenylamino)-1-deoxy-D-ribulose 5-phosphate (R03509, EC 5.3.1.24). Catalysed by indole-3-glycerol phosphate synthase / phosphoribosylanthranilate isomerase: HMU05770.
4) 1-(2-Carboxyphenylamino)-1-deoxy-D-ribulose 5-phosphate => Indoleglycerol phosphate. 1-(2-Carboxyphenylamino)-1-deoxy-D-ribulose 5-phosphate <=> Indoleglycerol phosphate + CO2 + H2O (R03508, EC 4.1.1.48). Catalysed by indole-3-glycerol phosphate synthase / phosphoribosylanthranilate isomerase: HMU05770.
5) Indoleglycerol phosphate => L-Tryptophan. L-Serine + Indoleglycerol phosphate <=> L-Tryptophan + D-Glyceraldehyde 3-phosphate + H2O (R02722, EC 4.2.1.20). Catalysed by tryptophan synthase alpha chain: trpA (HMU05750); tryptophan synthase beta chain: trpB (HMU05760).

Reaction sequence 6:
1) L-Aspartate => 4-Phospho-L-aspartate. Reaction R00480 (lysC), as in step 1 of reaction sequence 2.
2) 4-Phospho-L-aspartate => L-Aspartate 4-semialdehyde. Reaction R02291 (asd), as in step 2 of reaction sequence 2.
3) L-Aspartate 4-semialdehyde => L-Homoserine. L-Homoserine + NAD+ <=> L-Aspartate 4-semialdehyde + NADH + H+ (R01773, EC 1.1.1.3). Catalysed by homoserine dehydrogenase: hom (HMU09790). Alternatively: L-Homoserine + NADP+ <=> L-Aspartate 4-semialdehyde + NADPH + H+ (R01775, EC 1.1.1.3). Catalysed by homoserine dehydrogenase: hom.
4) L-Homoserine => O-Phospho-L-homoserine. ATP + L-Homoserine <=> ADP + O-Phospho-L-homoserine (R01771, EC 2.7.1.39). Catalysed by homoserine kinase: thrB (HMU01750).
5) O-Phospho-L-homoserine => L-Threonine. O-Phospho-L-homoserine + H2O <=> L-Threonine + Orthophosphate (R01466, EC 4.2.3.1). Catalysed by threonine synthase: thrC (HMU12890).

Reaction sequence 7:
1) L-Glutamate => N-Acetyl-L-glutamate. Acetyl-CoA + L-Glutamate <=> CoA + N-Acetyl-L-glutamate (R00259, EC 2.3.1.1). Catalysed by amino-acid N-acetyltransferase: HMU11490; glutamate N-acetyltransferase / amino-acid N-acetyltransferase: argJ (HMU14000).
2) N-Acetyl-L-glutamate => N-Acetyl-L-glutamate 5-phosphate. ATP + N-Acetyl-L-glutamate <=> ADP + N-Acetyl-L-glutamate 5-phosphate (R02649, EC 2.7.2.8). Catalysed by acetylglutamate kinase: argB (HMU07950).
3) N-Acetyl-L-glutamate 5-phosphate => N-Acetyl-L-glutamate 5-semialdehyde. N-Acetyl-L-glutamate 5-semialdehyde + Orthophosphate + NADP+ <=> N-Acetyl-L-glutamate 5-phosphate + NADPH + H+ (R03443, EC 1.2.1.38). Catalysed by N-acetyl-gamma-glutamyl-phosphate reductase: argC (HMU03790).
4) N-Acetyl-L-glutamate 5-semialdehyde => N-Acetylornithine. N-Acetylornithine + 2-Oxoglutarate <=> N-Acetyl-L-glutamate 5-semialdehyde + L-Glutamate (R02283, EC 2.6.1.11). Catalysed by acetylornithine/N-succinyldiaminopimelate aminotransferase: argD.
5) N-Acetylornithine => L-Ornithine. N-Acetylornithine + L-Glutamate <=> L-Ornithine + N-Acetyl-L-glutamate (R02282, EC 2.3.1.35). Catalysed by glutamate N-acetyltransferase / amino-acid N-acetyltransferase: argJ.

Reaction sequence 8:
1) D-Fructose 6-phosphate + D-Glyceraldehyde 3-phosphate <=> D-Erythrose 4-phosphate + D-Xylulose 5-phosphate (R01067, EC 2.2.1.1). Catalysed by transketolase: tkt (HMU05700).
2) D-Erythrose 4-phosphate + D-Fructose 6-phosphate <=> Sedoheptulose 7-phosphate + D-Glyceraldehyde 3-phosphate. Sedoheptulose 7-phosphate + D-Glyceraldehyde 3-phosphate <=> D-Erythrose 4-phosphate + D-Fructose 6-phosphate (R08575, EC 2.2.1.2). Catalysed by transaldolase: tal (HMU04230).
3) Sedoheptulose 7-phosphate + D-Glyceraldehyde 3-phosphate <=> D-Ribose 5-phosphate + D-Xylulose 5-phosphate (R01641, EC 2.2.1.1). Catalysed by transketolase: tkt.
4) D-Xylulose 5-phosphate <=> D-Ribulose 5-phosphate. D-Ribulose 5-phosphate <=> D-Xylulose 5-phosphate (R01529, EC 5.1.3.1). Catalysed by ribulose-phosphate 3-epimerase: rep (HMU00300).
5) D-Ribulose 5-phosphate <=> D-Ribose 5-phosphate. D-Ribose 5-phosphate <=> D-Ribulose 5-phosphate (R01056, EC 5.3.1.6). Catalysed by ribose 5-phosphate isomerase B: rpiB (HMU06480).

Reaction sequence 9:
1) Oxaloacetate + Acetyl-CoA => Citrate. Citrate + CoA <=> Acetyl-CoA + H2O + Oxaloacetate (R00351, EC 2.3.3.1). Catalysed by citrate synthase: gltA (HMU04620).
2) Citrate => Isocitrate. Citrate <=> cis-Aconitate + H2O (R01325, EC 4.2.1.3). Catalysed by aconitate hydratase 2 / 2-methylisocitrate dehydratase: acnB (HMU05550). Then: Isocitrate <=> cis-Aconitate + H2O (R01900, EC 4.2.1.3). Catalysed by aconitate hydratase 2 / 2-methylisocitrate dehydratase: acnB. Alternatively: Citrate <=> Isocitrate (R01324, EC 4.2.1.3). Catalysed by aconitate hydratase 2 / 2-methylisocitrate dehydratase: acnB.
3) Isocitrate => 2-Oxoglutarate. Isocitrate + NADP+ <=> Oxalosuccinate + NADPH + H+ (R01899, EC 1.1.1.42). Catalysed by isocitrate dehydrogenase: icd (HMU04060). Then: Oxalosuccinate <=> 2-Oxoglutarate + CO2 (R00268, EC 1.1.1.42). Catalysed by isocitrate dehydrogenase: icd. Alternatively: Isocitrate + NADP+ <=> 2-Oxoglutarate + CO2 + NADPH + H+ (R00267, EC 1.1.1.42). Catalysed by isocitrate dehydrogenase: icd.

Reaction sequence 10:
1) Carbamoyl phosphate + L-Ornithine => L-Citrulline. Carbamoyl phosphate + L-Ornithine <=> Orthophosphate + L-Citrulline (R01398, EC 2.1.3.3). Catalysed by ornithine carbamoyltransferase: argF (HMU09970).
2) L-Citrulline + L-Aspartate => N-(L-Arginino)succinate. ATP + L-Citrulline + L-Aspartate <=> AMP + Diphosphate + N-(L-Arginino)succinate (R01954, EC 6.3.4.5). Catalysed by argininosuccinate synthase: argG (HMU13820).
3) N-(L-Arginino)succinate => L-Arginine + Fumarate. N-(L-Arginino)succinate <=> Fumarate + L-Arginine (R01086, EC 4.3.2.1). Catalysed by argininosuccinate lyase: argH (HMU08410).

Reaction sequence 11 (genes listed for only part of it):
1) Glycerone phosphate <=> D-Glyceraldehyde 3-phosphate. D-Glyceraldehyde 3-phosphate <=> Glycerone phosphate (R01015, EC 5.3.1.1). Catalysed by triosephosphate isomerase (TIM): tpiA (HMU13360).
2) D-Glyceraldehyde 3-phosphate <=> 3-Phospho-D-glyceroyl phosphate. D-Glyceraldehyde 3-phosphate + Orthophosphate + NAD+ <=> 3-Phospho-D-glyceroyl phosphate + NADH + H+ (R01061, EC 1.2.1.12). Catalysed by glyceraldehyde 3-phosphate dehydrogenase (phosphorylating): gapA (HMU07370), gap (HMU13650).
3) 3-Phospho-D-glyceroyl phosphate <=> 3-Phospho-D-glycerate. ATP + 3-Phospho-D-glycerate <=> ADP + 3-Phospho-D-glyceroyl phosphate (R01512, EC 2.7.2.3). Catalysed by phosphoglycerate kinase: pgk (HMU07360).
4) 3-Phospho-D-glycerate <=> 2-Phospho-D-glycerate. 2-Phospho-D-glycerate <=> 3-Phospho-D-glycerate (R01518, EC 5.4.2.12). Catalysed by 2,3-bisphosphoglycerate-independent phosphoglycerate mutase: pgm (HMU07600).
5) 2-Phospho-D-glycerate <=> Phosphoenolpyruvate. 2-Phospho-D-glycerate <=> Phosphoenolpyruvate + H2O (R00658, EC 4.2.1.11). Catalysed by enolase 1/2/3: eno (HMU01860).
6) Phosphoenolpyruvate => Pyruvate. Reaction R00200. No gene is listed for this step.

Reaction sequence 12:
1) Chorismate <=> Prephenate (R01715, EC 5.4.99.5). Catalysed by chorismate mutase / prephenate dehydratase: pheA (HMU13130).
2) Prephenate => 3-(4-Hydroxyphenyl)pyruvate. Prephenate + NAD+ <=> 3-(4-Hydroxyphenyl)pyruvate + CO2 + NADH + H+ (R01728, EC 1.3.1.12). Catalysed by prephenate dehydrogenase: tyrA (HMU02860).
3) 3-(4-Hydroxyphenyl)pyruvate => L-Tyrosine. L-Tyrosine + 2-Oxoglutarate <=> 3-(4-Hydroxyphenyl)pyruvate + L-Glutamate (R00734, EC 2.6.1.1, 2.6.1.9). Catalysed by aspartate aminotransferase: aspB (HMU07490); histidinol-phosphate aminotransferase: hisC.

Reaction sequence 13 (genes listed for only part of it):
1) Pyruvate => (R)-2-Methylmalate. Reaction R07399. No gene is listed for this step.
2) (R)-2-Methylmalate => 2-Methylmaleate. (R)-2-Methylmalate <=> 2-Methylmaleate + H2O (R03896, EC 4.2.1.35). Catalysed by 3-isopropylmalate/(R)-2-methylmalate dehydratase large subunit: leuC (HMU10160); 3-isopropylmalate/(R)-2-methylmalate dehydratase small subunit: leuD (HMU10150).
3) 2-Methylmaleate => D-erythro-3-Methylmalate. 2-Methylmaleate + H2O <=> D-erythro-3-Methylmalate (R03898, EC 4.2.1.35). Catalysed by 3-isopropylmalate/(R)-2-methylmalate dehydratase large subunit: leuC; 3-isopropylmalate/(R)-2-methylmalate dehydratase small subunit: leuD.
4) D-erythro-3-Methylmalate => 2-Oxobutanoate. 2-Oxobutanoate + CO2 + NADH + H+ <=> D-erythro-3-Methylmalate + NAD+ (R00994, EC 1.1.1.85). Catalysed by 3-isopropylmalate dehydrogenase: leuB (HMU10170).

Reaction sequence 14 (genes listed for only part of it):
1) 3-Phospho-D-glycerate <=> 3-Phosphonooxypyruvate. 3-Phospho-D-glycerate + NAD+ <=> 3-Phosphonooxypyruvate + NADH + H+ (R01513, EC 1.1.1.95). Catalysed by D-3-phosphoglycerate dehydrogenase / 2-oxoglutarate reductase: HMU01550.
2) 3-Phosphonooxypyruvate <=> O-Phospho-L-serine. Reaction R04173. No gene is listed for this step.
3) O-Phospho-L-serine => L-Serine. O-Phospho-L-serine + H2O <=> L-Serine + Orthophosphate (R00582, EC 3.1.3.3). Catalysed by phosphoserine phosphatase: serB (HMU01540).

Further reactions:
* L-Threonine => 2-Oxobutanoate. L-Threonine <=> 2-Oxobutanoate + Ammonia (R00996, EC 4.3.1.19). Catalysed by threonine dehydratase: ilvA (HMU11800).
* L-Methionine => S-Adenosyl-L-methionine. Orthophosphate + Diphosphate + S-Adenosyl-L-methionine <=> ATP + L-Methionine + H2O (R00177, EC 2.5.1.6). Catalysed by S-adenosylmethionine synthetase: metK (HMU03330).
* L-Arginine => L-Ornithine + Urea. L-Arginine + H2O <=> L-Ornithine + Urea (R00551, EC 3.5.3.1). Catalysed by arginase: HMU04840.
* D-Fructose 1,6-bisphosphate <=> D-Glyceraldehyde 3-phosphate. D-Fructose 1,6-bisphosphate <=> Glycerone phosphate + D-Glyceraldehyde 3-phosphate (R01068, EC 4.1.2.13). Catalysed by fructose-bisphosphate aldolase, class II: fba (HMU10110).
* (S)-1-Pyrroline-5-carboxylate => L-Proline. L-Proline + NADP+ <=> (S)-1-Pyrroline-5-carboxylate + NADPH + H+ (R01251, EC 1.5.1.2). Catalysed by pyrroline-5-carboxylate reductase: proC (HMU02970).
* Prephenate => Phenylpyruvate. Prephenate <=> Phenylpyruvate + H2O + CO2 (R01373, EC 4.2.1.51). Catalysed by chorismate mutase / prephenate dehydratase: pheA.
* Phenylpyruvate => L-Phenylalanine. L-Phenylalanine + 2-Oxoglutarate <=> Phenylpyruvate + L-Glutamate (R00694, EC 2.6.1.1, 2.6.1.9). Catalysed by aspartate aminotransferase: aspB; histidinol-phosphate aminotransferase: hisC.
* L-Arogenate => L-Phenylalanine. L-Arogenate <=> L-Phenylalanine + H2O + CO2 (R00691, EC 4.2.1.51). Catalysed by chorismate mutase / prephenate dehydratase: pheA.
* D-Ribose 5-phosphate => 5-Phospho-alpha-D-ribose 1-diphosphate. ATP + D-Ribose 5-phosphate <=> AMP + 5-Phospho-alpha-D-ribose 1-diphosphate (R01049, EC 2.7.6.1). Catalysed by ribose-phosphate pyrophosphokinase: prsA (HMU02070).
* 3-Methyl-2-oxobutanoic acid => alpha-Isopropylmalate. alpha-Isopropylmalate + CoA <=> Acetyl-CoA + 3-Methyl-2-oxobutanoic acid + H2O (R01213, EC 2.3.3.13). Catalysed by 2-isopropylmalate synthase: leuA (HMU10180).
* alpha-Isopropylmalate => (2R,3S)-3-Isopropylmalate. (2R,3S)-3-Isopropylmalate <=> alpha-Isopropylmalate (R10170, EC 4.2.1.33). Catalysed by 3-isopropylmalate/(R)-2-methylmalate dehydratase large subunit: leuC; 3-isopropylmalate/(R)-2-methylmalate dehydratase small subunit: leuD.
* (2R,3S)-3-Isopropylmalate => 4-Methyl-2-oxopentanoate. (2R,3S)-3-Isopropylmalate + NAD+ <=> 4-Methyl-2-oxopentanoate + CO2 + NADH + H+ (R10052, EC 1.1.1.85). Catalysed by 3-isopropylmalate dehydrogenase: leuB.
* L-Aspartate <=> Oxaloacetate. L-Aspartate + 2-Oxoglutarate <=> Oxaloacetate + L-Glutamate (R00355, EC 2.6.1.1). Catalysed by aspartate aminotransferase: aspB.
* L-Glutamate => L-Glutamine. ATP + L-Glutamate + Ammonia <=> ADP + Orthophosphate + L-Glutamine (R00253, EC 6.3.1.2). Catalysed by glutamine synthetase: glnA (HMU14230).
* Glycine <=> L-Serine. 5,10-Methylenetetrahydrofolate + Glycine + H2O <=> Tetrahydrofolate + L-Serine (R00945, EC 2.1.2.1). Catalysed by glycine hydroxymethyltransferase: glyA (HMU11200).
* L-Serine => Pyruvate. L-Serine <=> Pyruvate + Ammonia (R00220, EC 4.3.1.17, 4.3.1.19). Catalysed by L-serine dehydratase: sdaA (HMU02680); threonine dehydratase: ilvA.
* (S)-1-Pyrroline-5-carboxylate => L-Proline. L-Proline + NAD+ <=> (S)-1-Pyrroline-5-carboxylate + NADH + H+ (R01248, EC 1.5.1.2). Catalysed by pyrroline-5-carboxylate reductase: proC.
* L-Histidinol => L-Histidine. L-Histidinol + 2 NAD+ + H2O <=> L-Histidine + 2 NADH + 2 H+ (R01158, EC 1.1.1.23). Catalysed by histidinol dehydrogenase: hisD.
* L-Leucine <=> 4-Methyl-2-oxopentanoate. L-Leucine + 2-Oxoglutarate <=> 4-Methyl-2-oxopentanoate + L-Glutamate (R01090, EC 2.6.1.42). Catalysed by branched-chain amino acid aminotransferase: ilvE.

Name of this pathway: Biosynthesis of amino acids - Helicobacter mustelae
KEGG pathway hms01230
Class: Pathway map

Modules complete in this genome:
* Valine/isoleucine biosynthesis, pyruvate => valine / 2-oxobutanoate => isoleucine (M00019)
* Shikimate pathway, phosphoenolpyruvate + erythrose-4P => chorismate (M00022)
* Tryptophan biosynthesis, chorismate => tryptophan (M00023)
* Histidine biosynthesis, PRPP => histidine (M00026)
* Ornithine biosynthesis, glutamate => ornithine (M00028)
* Citrate cycle, first carbon oxidation, oxaloacetate => 2-oxoglutarate (M00010)
* PRPP biosynthesis, ribose-5P => PRPP (M00005)
* Pentose phosphate pathway, non-oxidative phase, fructose-6P => ribose-5P (M00007)
* Lysine biosynthesis, succinyl-DAP pathway, aspartate => lysine (M00016)
* Threonine biosynthesis, aspartate => homoserine => threonine (M00018)
* Isoleucine biosynthesis, threonine => 2-oxobutanoate => isoleucine (M00570)
* Leucine biosynthesis, 2-oxoisovalerate => 2-oxoisocaproate (M00432)
* Arginine biosynthesis, ornithine => arginine (M00844)
